AGORA2 Lactobacillus gasseri CECT 5714: Pyrimidine synthesis
Organism: Lactobacillus gasseri CECT 5714
23 reactions and 22 genes.
Reactions are grouped by the subsystem they have in other AGORA2 strains.

reaction | equation | compartment | EC | gene rule | PMID
Carbamoyl-Phosphate Synthase (Glutamine-Hydrolysing) | 2 ATP + L-glutamine + Water + Bicarbonate → 2 ADP + Carbamoyl phosphate + L-glutamate + 2 proton + hydrogenphosphate | cytoplasm | 6.3.5.5 | (A131_RS00165 or A131_RS00530) and (A131_RS00160 or A131_RS00525) | -
aspartate carbamoyltransferase | L-aspartate + Carbamoyl phosphate → N-Carbamoyl-L-aspartate + proton + hydrogenphosphate | cytoplasm | 2.1.3.2 | WP_003647209.1 or A131_RS00150 | -
Dihydroorotase | (S)-dihydroorotate + Water ⇌ N-Carbamoyl-L-aspartate + proton | cytoplasm | 3.5.2.3 | A131_RS00155 or WP_003647210.1 | -
CTP Synthase (Glutamine) | ATP + L-glutamine + Water + UTP → ADP + CTP + L-glutamate + 2 proton + hydrogenphosphate | cytoplasm | 6.3.4.2 | A131_RS04065 | -
dihydoorotic acid dehydrogenase (quinone8) | (S)-dihydroorotate + Ubiquinone-8 → Orotate + Ubiquinol-8 | cytoplasm | 1.3.5.2 | unknown gene and A131_RS00140 | -
Orotidine-5-phosphate pyrophosphate phosphoribosyltransferase | Orotate + 5-Phospho-alpha-D-ribose 1-diphosphate → Orotidine 5-phosphate + Diphosphate | cytoplasm | 2.4.2.10 | A131_RS00130 or WP_003647205.1 | -
Orotidine-5-Phosphate Decarboxylase | proton + Orotidine 5-phosphate → Carbon dioxide + UMP | cytoplasm | 4.1.1.23 | A131_RS00135 or WP_003656196.1 | -
dihydroorotic acid (menaquinone-8) | (S)-dihydroorotate + Menaquinone 8 → Menaquinol 8 + Orotate | cytoplasm | 1.3.5.2 | A131_RS00140 and unknown gene | -
Uridine Kinase (ATP:Uridine) | ATP + Uridine → ADP + proton + UMP | cytoplasm | 2.7.1.213, 2.7.1.48 | A131_RS02810 or WP_035422825.1 | -
cytidine kinase (dCTP:Cytidine) | Cytidine + dCTP → CMP + dCDP + proton | cytoplasm | 2.7.1.48 | A131_RS02810 | -
cytidine kinase (dUTP:Cytidine) | Cytidine + dUTP → CMP + dUDP + proton | cytoplasm | 2.7.1.48 | A131_RS02810 | -
cytidine kinase (dATP:Cytidine) | Cytidine + dATP → CMP + dADP + proton | cytoplasm | 2.7.1.48 | A131_RS02810 | -
cytidine kinase (dGTP:Cytidine) | Cytidine + dGTP → CMP + dGDP + proton | cytoplasm | 2.7.1.48 | A131_RS02810 | -
cytidine kinase (dTTP:Cytidine) | Cytidine + dTTP → CMP + dTDP + proton | cytoplasm | 2.7.1.48 | A131_RS02810 | -
uridine kinase (GTP:Uridine) | GTP + Uridine → GDP + proton + UMP | cytoplasm | 2.7.1.48 | A131_RS02810 or WP_035422825.1 | -
uridine kinase (ITP:Uridine) | ITP(3-) + Uridine → proton + IDP(3-) + UMP | cytoplasm | 2.7.1.48 | A131_RS02810 or WP_035422825.1 | -
uridine kinase (UTP:Uridine) | Uridine + UTP → proton + UDP + UMP | cytoplasm | 2.7.1.48 | A131_RS02810 | -
uridine kinase (dCTP:Uridine) | dCTP + Uridine → dCDP + proton + UMP | cytoplasm | 2.7.1.48 | A131_RS02810 | -
uridine kinase (dUTP:Uridine) | dUTP + Uridine → dUDP + proton + UMP | cytoplasm | 2.7.1.48 | A131_RS02810 | -
uridine kinase (dATP:Uridine) | dATP + Uridine → dADP + proton + UMP | cytoplasm | 2.7.1.48 | A131_RS02810 | -
uridine kinase (dGTP:Uridine) | dGTP + Uridine → dGDP + proton + UMP | cytoplasm | 2.7.1.48 | A131_RS02810 | -
uridine kinase (dTTP:Uridine) | dTTP + Uridine → dTDP + proton + UMP | cytoplasm | 2.7.1.48 | A131_RS02810 | -
yUMP synthetase | alpha-D-Ribose 5-phosphate + uracil ⇌ Water + Pseudouridine 5-phosphate | cytoplasm | 4.2.1.70 | (A131_RS01755 and A131_RS03600) or ((WP_003647409.1 or A131_RS01395) and unknown gene and A131_RS00520 and unknown genes and A131_RS07570) | -

Genes: WP_003647209.1, A131_RS00150, A131_RS00165, A131_RS00530, A131_RS00160, A131_RS00525, A131_RS04065, A131_RS00140, A131_RS00155, WP_003647210.1, A131_RS00135, WP_003656196.1, A131_RS00130, WP_003647205.1, A131_RS02810, WP_035422825.1, A131_RS01755, A131_RS03600, WP_003647409.1, A131_RS01395, A131_RS00520, A131_RS07570